One subsystem of AGORA2 Salmonella enterica subsp enterica serovar Paratyphi A str AKU 12601, a genome-scale metabolic model of Salmonella enterica subsp enterica serovar Paratyphi A str AKU 12601, version 2.01: 16 reactions and 16 genes.

1. arabinose-5-phosphate isomerase, EC 5.3.1.13
   D-ribulose 5-phosphate(2-) ⇌ D-Arabinose 5-phosphate  (cytosol)
   Genes: SSPA_RS16110
   MetaNetX MNXR300

2. altronate hydrolase, EC 4.2.1.7
   D-Altronate → 2-Dehydro-3-deoxy-D-gluconate + H2O  (cytosol)
   Genes: SSPA_RS10460
   MetaNetX MNXR686

3. 2-dehydro-3-deoxygluconokinase, EC 2.7.1.178, 2.7.1.45
   2-Dehydro-3-deoxy-D-gluconate + ATP → 2-Dehydro-3-deoxy-D-gluconate 6-phosphate + ADP + H+  (cytosol)
   Genes: SSPA_RS17545

4. L-arabinose isomerase, EC 5.3.1.4
   L-arabinose ⇌ L-Ribulose  (cytosol)
   Genes: SSPA_RS00525
   MetaNetX MNXR5440

5. glucuronate isomerase (D-glucuronate), EC 5.3.1.12
   D-glucuronate ⇌ D-Fructuronate  (cytosol)
   Genes: SSPA_RS15225
   MetaNetX MNXR2849

6. Mannonate oxidoreductase, EC 1.1.1.57
   D-Mannonate + NAD+ ⇌ D-Fructuronate + H+ + NADH  (cytosol)
   Genes: SSPA_RS06735 or SSPA_RS15220
   MetaNetX MNXR3421

7. glucuronate isomerase (D-galacturonate), EC 5.3.1.12
   D-Galacturonate ⇌ D-Tagaturonate  (cytosol)
   Genes: SSPA_RS15225
   MetaNetX MNXR84894

8. 3-keto-L-gulonate 6-phosphate decarboxylase, EC 4.1.1.85
   3-keto-L-gulonate-6-phosphate + H+ → CO2 + L-Xylulose 5-phosphate  (cytosol)
   Genes: SSPA_RS21260
   MetaNetX MNXR3177

9. L-ribulose-5-phosphate 3-epimerase, EC 5.1.3.22, 5.-.-.-
   L-Ribulose 5-phosphate ⇌ L-Xylulose 5-phosphate  (cytosol)
   Genes: 554290.9.3559_38.peg or 554290.9.4175_38.peg
   MetaNetX MNXR5347

10. Lacaldehyde reductase (R-propane-1,2-diol forming), NADPH, EC 1.1.1.21
   H+ + (R)-lactaldehyde + NADPH ⇌ (R)-propane-1,2-diol + NADP+  (cytosol)
   Genes: SSPA_RS04065
   MetaNetX MNXR15079

11. D-mannonate hydrolyase, EC 4.2.1.8
   D-Mannonate → 2-Dehydro-3-deoxy-D-gluconate + H2O  (cytosol)
   Genes: SSPA_RS15215
   MetaNetX MNXR3617

12. L-ribulose-phosphate 4-epimerase, EC 5.1.3.4
   L-Ribulose 5-phosphate ⇌ D-xylulose 5-phosphate(2-)  (cytosol)
   Genes: SSPA_RS00520
   MetaNetX MNXR4588

13. Rhamnulokinase, EC 2.7.1.5
   ATP + L-xylulose ⇌ ADP + H+ + L-Xylulose 1-phosphate  (cytosol)
   Genes: SSPA_RS19685
   MetaNetX MNXR73818

14. xylose isomerase, EC 5.3.1.5
   aldehydo-D-xylose ⇌ D-xylulose  (cytosol)
   Genes: SSPA_RS17780
   MetaNetX MNXR93714

15. 3-Dehydro-L-gulonate:NAD+ 2-oxidoreductase, EC 1.1.1.130
   3-dehydro-L-gulonate + NADP+ ⇌ (4R,5S)-4,5,6-trihydroxy-2,3-dioxohexanoate + H+ + NADPH  (cytosol)
   Genes: SSPA_RS17820
   MetaNetX MNXR5409

16. 2,3 dioxo-L-gulonate reductase, EC 1.1.1.-
   (4R,5S)-4,5,6-trihydroxy-2,3-dioxohexanoate + H+ + NADH → 3-dehydro-L-gulonate + NAD+  (cytosol)
   Genes: SSPA_RS17820
   MetaNetX MNXR1722

Subsystem: Pentose and glucuronate interconversions